Riboflavin metabolism in Helicobacter cetorum (strain ATCC BAA-540 / MIT 99-5656)
Subsystem of Path2Models BMID000000142418, a genome-scale metabolic model of Helicobacter cetorum (strain ATCC BAA-540 / MIT 99-5656). It holds 9 reactions and 6 genes.
The model assigns no subsystems; reactions are grouped by the KEGG pathway of their KEGG reaction, so a group may be only a fragment of its pathway. Arrows are two-way because the pipeline did not curate directions.

1. ATP:FMN adenylyltransferase, EC 2.7.7.2
   H(+) + ATP + flavin mononucleotide <-> diphosphate(3-) + FAD  (intracellular)
   Genes: HCD_06440
   KEGG R00161

2. GTP 7,8-8,9-dihydrolase (diphosphate-forming), EC 3.5.4.25
   3 H2O + GTP <-> 2 H(+) + diphosphate(3-) + formate + 2,5-diamino-4-hydroxy-6-(5-phosphonatoribosylamino)pyrimidine(3-)  (intracellular)
   Genes: HCD_05665 or HCD_05675
   KEGG R00425

3. 2,5-Diamino-6-hydroxy-4-(5-phosphoribosylamino)-pyrimidine 2-aminohydrolase, EC 3.5.4.26
   H(+) + H2O + 2,5-diamino-4-hydroxy-6-(5-phosphonatoribosylamino)pyrimidine(3-) <-> NH4(+) + 5-amino-6-(5-phospho-D-ribosylamino)uracil  (intracellular)
   Genes: HCD_04485
   KEGG R03459

4. 5-amino-6-(5-phosphoribitylamino)uracil:NADP+ 1'-oxidoreductase, EC 1.1.1.193
   H(+) + 5-amino-6-(5-phospho-D-ribosylamino)uracil + NADPH <-> 5-amino-6-(5-phospho-D-ribitylamino)uracil + NADP(+)  (intracellular)
   Genes: HCD_04485
   KEGG R03458

5. D-ribulose 5-phosphate formate-lyase (L-3,4-dihydroxybutan-2-one 4-phosphate-forming), EC 4.1.99.12
   H(+) + 1-deoxy-L-glycero-tetrulose 4-phosphate + formate <-> D-ribulose 5-phosphate(2-)  (intracellular)
   Genes: HCD_05675
   KEGG R07281

6. ATP:riboflavin 5'-phosphotransferase, EC 2.7.1.26
   H(+) + flavin mononucleotide + ADP <-> riboflavin + ATP  (intracellular)
   Genes: HCD_06440
   KEGG R00549

7. 6,7-Dimethyl-8-(1-D-ribityl)lumazine:6,7-dimethyl-8-(1-D-ribityl)lumazine 2,3-butanediyltransferase, EC 2.5.1.9
   H(+) + riboflavin + 5-amino-6-(D-ribitylamino)uracil <-> H(+) + 2 6,7-dimethyl-8-(1-D-ribityl)lumazine  (intracellular)
   Genes: HCD_03705
   KEGG R00066

8. 5-amino-6-(D-ribitylamino)uracil butanedionetransferase, EC 2.5.1.78, 2.5.1.9
   H(+) + 6,7-dimethyl-8-(1-D-ribityl)lumazine + 2 H2O + phosphate <-> H(+) + 1-deoxy-L-glycero-tetrulose 4-phosphate + 5-amino-6-(D-ribitylamino)uracil  (intracellular)
   Genes: HCD_00010
   KEGG R04457

9. CTP:riboflavin 5'-phosphotransferase, EC 2.7.1.161
   H(+) + CDP + flavin mononucleotide <-> riboflavin + CTP(3-)  (intracellular)
   Genes: HCD_06440
   KEGG R08574